One subsystem of bin28_SPAdes_re-assembly_contigs.fa_assembly.RAST.mdl (vicru93/Community-scale-metabolic-modelling-in-AD), a genome-scale metabolic model of an organism or community that the file does not name: 5 reactions and 3 genes.
The model file names no subsystems; reactions are grouped by the subsystem or pathway that their identifiers have in BiGG, VMH, KEGG or MetaCyc, so a group may be only a fragment of its pathway.

reaction | equation | compartment | EC | gene rule | PMID
GTP 7,8-8,9-dihydrolase | H2O + GTP → Formate + H+ + 7,8-Dihydroneopterin 3'-triphosphate | cytosol | 3.5.4.16 | bin28_SPAdes_re-assembly_contigs.fa_assembly.RAST.CDS.3072 | -
1,4-dihydroxy-2-naphthoate octaprenyltransferase | 1-4-Dihydroxy-2-naphthoate + Farnesylfarnesylgeraniol → CO2 + PPi + 2-Demethylmenaquinol 8 | cytosol | 2.5.1.74 | - | -
S-adenosylmethione:2-demthylmenaquinole methyltransferase (menaquinone 8) | S-Adenosyl-L-methionine + 2-Demethylmenaquinol 8 ⇌ S-Adenosyl-homocysteine + H+ + Menaquinol 8 | cytosol | 2.1.1.163 | bin28_SPAdes_re-assembly_contigs.fa_assembly.RAST.CDS.140_mRNA and bin28_SPAdes_re-assembly_contigs.fa_assembly.RAST.CDS.140 | -
5-demethylubiquinone-8 methyltransferase | 2-Octaprenyl-3-methyl-5-hydroxy-6-methoxy-1,4-benzoquinol + S-Adenosyl-L-methionine → S-Adenosyl-homocysteine + H+ + Ubiquinol-8 | cytosol | 2.1.1.64 | - | -
2-Octaprenyl-6-methoxy-benzoquinol methylase | S-Adenosyl-L-methionine + 2-Octaprenyl-6-methoxy-1,4-benzoquinol → S-Adenosyl-homocysteine + H+ + 2-Octaprenyl3-methyl-6-methoxy- 1,4-benzoquinol | cytosol | 2.1.1.201 | - | -

Subsystem: superpathway of chorismate metabolism